One subsystem of Unconfirmed_Organism:_Acetitomaculum_ruminis_DSM_5522_SEED_model (opencobra/COBRA.papers), a genome-scale metabolic model of Acetitomaculum ruminis DSM 5522: 11 reactions and 15 genes.
The model file names no subsystems; reactions are grouped by the subsystem or pathway that their identifiers have in BiGG, VMH, KEGG or MetaCyc, so a group may be only a fragment of its pathway.

1. L-Aspartic acid:oxygen oxidoreductase (deaminating), EC 1.4.3.16, 1.4.3.2
   H2O + O2 + L-Aspartate -> NH3 + H2O2 + Oxaloacetate  (cytosol_0)
   Genes: BM153_RS07330

2. L-Aspartate:2-oxoglutarate aminotransferase, EC 2.6.1.1
   2-Oxoglutarate + L-Aspartate <-> L-Glutamate + Oxaloacetate  (cytosol_0)
   Genes: BM153_RS05415 or BM153_RS05800

3. L glutamine D fructose 6 phosphate isomerase deaminating, EC 2.6.1.16
   L-Glutamine + D-fructose-6-phosphate <-> L-Glutamate + D-Glucosamine phosphate  (cytosol_0)
   Genes: BM153_RS03565

4. L-Glutamate:ammonia ligase (ADP-forming), EC 6.3.1.2
   ATP + NH3 + L-Glutamate -> ADP + Phosphate + L-Glutamine + H+  (cytosol_0)
   Genes: BM153_RS05175 or BM153_RS09220

5. L-aspartate:L-glutamine amido-ligase (AMP-forming), EC 6.3.5.4
   H2O + ATP + L-Aspartate + L-Glutamine -> PPi + AMP + L-Glutamate + 2 H+ + L-Asparagine  (cytosol_0)
   Genes: BM153_RS09670 or BM153_RS09025

6. L-Glutamate:NADP+ oxidoreductase (deaminating), EC 1.4.1.3, 1.4.1.4
   H2O + NADP + L-Glutamate <-> NADPH + NH3 + 2-Oxoglutarate + H+  (cytosol_0)
   Genes: BM153_RS07270

7. L-Glutamate:NADP+ oxidoreductase (transaminating), EC 1.4.1.13
   NADP + 2 L-Glutamate <-> NADPH + 2-Oxoglutarate + L-Glutamine + H+  (cytosol_0)
   Genes: BM153_RS05885 and BM153_RS05880

8. L-Glutamine amidohydrolase, EC 3.5.1.2, 3.5.1.38, 6.3.5.4
   H2O + L-Glutamine -> NH3 + L-Glutamate  (cytosol_0)
   Genes: BM153_RS05825

9. L-Citrulline:L-aspartate ligase (AMP-forming), EC 6.3.4.5
   ATP + L-Aspartate + Citrulline <-> PPi + AMP + 2 H+ + L-Argininosuccinate  (cytosol_0)
   Genes: BM153_RS12650

10. 2 Nomega L argininosuccinate arginine lyase fumarate forming, EC 4.3.2.1
   L-Argininosuccinate <-> L-Arginine + Fumarate  (cytosol_0)
   Genes: BM153_RS00405

11. L-Aspartate ammonia-lyase, EC 3.5.1.38, 4.3.1.1
   L-Aspartate <-> NH3 + Fumarate  (cytosol_0)
   Genes: BM153_RS09440

Subsystem: Alanine, aspartate and glutamate metabolism